Path2Models BMID000000142291: Aflatoxin biosynthesis
Organism: Chlamydophila psittaci (strain RD1)
1 reaction and 4 genes.
The model assigns no subsystems; reactions are grouped by the KEGG pathway of their KEGG reaction, so a group may be only a fragment of its pathway. Arrows are two-way because the pipeline did not curate directions.

- H(+) + malonyl-CoA(5-) + ADP + phosphate ⇌ acetyl-CoA(4-) + ATP + bicarbonate in the intracellular. Acetyl-CoA:carbon-dioxide ligase (ADP-forming) (EC 6.4.1.2), encoded by Cpsi_3421 or Cpsi_3731 or Cpsi_5461 or Cpsi_5471. KEGG R00742.

Genes: Cpsi_3421, Cpsi_3731, Cpsi_5461, Cpsi_5471